Beta oxidation of di-unsaturated fatty acids (n-6) (mitochondrial) in Homo sapiens
Subsystem of ecModel (SysBioChalmers/EnzymeConstrained_humanModels), a genome-scale metabolic model of Homo sapiens. It holds 20 reactions and 15 genes.
The model file names no subsystems; reactions are grouped by the subsystem or pathway that their identifiers have in BiGG, VMH, KEGG or MetaCyc, so a group may be only a fragment of its pathway.

reaction | equation | compartment | EC | gene rule | PMID
(arm) | FAD + linoleoyl-CoA => pmet_HMR_3275 | mitochondria | - | ACADVL or ACADL or ACADM or ACAD9 | -
(arm) | H2O + trans,cis,cis-2,9,12-octadecatrienoyl-CoA => pmet_HMR_3277 | mitochondria | - | HADHA or ECHS1 | -
(arm) | (3S)-3-hydroxylinoleoyl-CoA + NAD+ => pmet_HMR_3278 | mitochondria | - | HSD17B10 or HADHA or HADH | -
(arm) | 3-oxolinoleoyl-CoA + CoA => pmet_HMR_3279 | mitochondria | - | HADHA or HADHB or ACAA2 | -
(arm) | cis,cis-palmito-7,10-dienoyl-CoA + FAD => pmet_HMR_3280 | mitochondria | - | ACADVL or ACADL or ACADM or ACAD9 | -
(arm) | H2O + trans,cis,cis-2,7,10-hexadecatrienoyl-CoA => pmet_HMR_3281 | mitochondria | - | HADHA or ECHS1 | -
(arm) | (3S)-3-hydroxy-cis,cis-palmito-7,10-dienoyl-CoA + NAD+ => pmet_HMR_3282 | mitochondria | - | HSD17B10 or HADHA or HADH | -
(arm) | 3-oxo-cis,cis-7,10-hexadecadienoyl-CoA + CoA => pmet_HMR_3283 | mitochondria | - | HADHA or HADHB or ACAA2 | -
(arm) | cis,cis-myristo-5,8-dienoyl-CoA + FAD => pmet_HMR_3284 | mitochondria | - | ACADVL or ACADL or ACADM or ACAD9 | -
(arm) | H2O + trans-2-cis,cis-5,8-tetradecatrienoyl-CoA => pmet_HMR_3285 | mitochondria | - | HADHA or ECHS1 | -
(arm) | 3(S)-hydroxy-(5Z,8Z)-tetradecadienoyl-CoA + NAD+ => pmet_HMR_3286 | mitochondria | - | HSD17B10 or HADHA or HADH | -
(arm) | 3-oxo-cis,cis-5,8-tetradecadienoyl-CoA + CoA => pmet_HMR_3287 | mitochondria | - | HADHA or HADHB or ACAA2 | -
(arm) | cis,cis-3,6-dodecadienoyl-CoA + FAD => pmet_HMR_3288 | mitochondria | - | ECH1 or ECI1 or ECI2 | -
(arm) | H2O + trans,cis-lauro-2,6-dienoyl-CoA => pmet_HMR_3290 | mitochondria | - | HADHA or ECHS1 | -
(arm) | (3S)-3-hydroxydodec-cis-6-enoyl-CoA + NAD+ => pmet_HMR_3292 | mitochondria | - | HSD17B10 or HADHA or HADH | -
(arm) | 3-oxolaur-6-cis-enoyl-CoA + CoA => pmet_HMR_3293 | mitochondria | - | HADHA or HADHB or ACAA2 | -
(arm) | 4-cis-decenoyl-CoA + FAD => pmet_HMR_3294 | mitochondria | - | ACADVL or ACADL or ACADM or ACAD9 | -
(arm) | 2-trans-4-cis-decadienoyl-CoA + NAD+ => pmet_HMR_3296 | mitochondria | - | DECR1 or DECR2 | -
(arm) | (2E)-decenoyl-CoA => pmet_HMR_3298 | mitochondria | - | ECI1 or ECI2 | -
(reversible) (arm) | trans-3-decenoyl-CoA => pmet_HMR_3298_REV | mitochondria | - | ECI1 or ECI2 | -

Genes: ACADVL, ACADL, ACADM, ACAD9, HADHA, ECHS1, HSD17B10, HADH, HADHB, ACAA2, ECH1, ECI1, ECI2, DECR1, DECR2